A KEGG organism pathway
Organism: Janibacter limosus (Prokaryotes > Bacteria > Actinomycetota > Janibacter)
The steps and any description are KEGG's general ones. This genome's genes are matched to them by orthology.
Only part of this genome's gene assignments is listed here. (part 1 of 7)

Reaction sequence 1 (genes listed for only part of it):
1. Palmitoyl-CoA <=> trans-Hexadec-2-enoyl-CoA. Palmitoyl-CoA + FAD <=> trans-Hexadec-2-enoyl-CoA + FADH2 (R01279, EC 1.3.3.6, 1.3.8.7, 1.3.8.8). Catalysed by acyl-CoA oxidase: EXU32_07415; acyl-CoA dehydrogenase: EXU32_01005, EXU32_07410, EXU32_08735, EXU32_12335, EXU32_12395, EXU32_13125, EXU32_13175, EXU32_13215, EXU32_15815; long-chain-acyl-CoA dehydrogenase: EXU32_15105, EXU32_15835.
2. trans-Hexadec-2-enoyl-CoA <=> (S)-3-Hydroxyhexadecanoyl-CoA. (S)-3-Hydroxyhexadecanoyl-CoA <=> trans-Hexadec-2-enoyl-CoA + H2O (R04738, EC 4.2.1.17). Catalysed by enoyl-CoA hydratase: EXU32_01205, EXU32_10380; 3-hydroxyacyl-CoA dehydrogenase / enoyl-CoA hydratase / 3-hydroxybutyryl-CoA epimerase: EXU32_15115, EXU32_15845.
3. (S)-3-Hydroxyhexadecanoyl-CoA <=> 3-Oxopalmitoyl-CoA. (S)-3-Hydroxyhexadecanoyl-CoA + NAD+ <=> 3-Oxopalmitoyl-CoA + NADH + H+ (R04737, EC 1.1.1.35). Catalysed by 3-hydroxyacyl-CoA dehydrogenase / enoyl-CoA hydratase / 3-hydroxybutyryl-CoA epimerase: EXU32_15115, EXU32_15845.
4. 3-Oxopalmitoyl-CoA <=> Tetradecanoyl-CoA + Acetyl-CoA. Tetradecanoyl-CoA + Acetyl-CoA <=> CoA + 3-Oxopalmitoyl-CoA (R03991, EC 2.3.1.16). Catalysed by acetyl-CoA acyltransferase: EXU32_13220.
5. Tetradecanoyl-CoA <=> trans-Tetradec-2-enoyl-CoA. Tetradecanoyl-CoA + FAD <=> trans-Tetradec-2-enoyl-CoA + FADH2 (R03990, EC 1.3.3.6, 1.3.8.7, 1.3.8.8). Catalysed by acyl-CoA oxidase: EXU32_07415; acyl-CoA dehydrogenase: EXU32_01005, EXU32_07410, EXU32_08735, EXU32_12335, EXU32_12395, EXU32_13125, EXU32_13175, EXU32_13215, EXU32_15815; long-chain-acyl-CoA dehydrogenase: EXU32_15105, EXU32_15835.
6. trans-Tetradec-2-enoyl-CoA <=> (S)-3-Hydroxytetradecanoyl-CoA. (S)-3-Hydroxytetradecanoyl-CoA <=> trans-Tetradec-2-enoyl-CoA + H2O (R04740, EC 4.2.1.17). Catalysed by enoyl-CoA hydratase: EXU32_01205, EXU32_10380; 3-hydroxyacyl-CoA dehydrogenase / enoyl-CoA hydratase / 3-hydroxybutyryl-CoA epimerase: EXU32_15115, EXU32_15845.
7. (S)-3-Hydroxytetradecanoyl-CoA <=> 3-Oxotetradecanoyl-CoA. (S)-3-Hydroxytetradecanoyl-CoA + NAD+ <=> 3-Oxotetradecanoyl-CoA + NADH (R04739, EC 1.1.1.35). Catalysed by 3-hydroxyacyl-CoA dehydrogenase / enoyl-CoA hydratase / 3-hydroxybutyryl-CoA epimerase: EXU32_15115, EXU32_15845.
8. 3-Oxotetradecanoyl-CoA <=> Lauroyl-CoA + Acetyl-CoA. Lauroyl-CoA + Acetyl-CoA <=> CoA + 3-Oxotetradecanoyl-CoA (R03858, EC 2.3.1.16). Catalysed by acetyl-CoA acyltransferase: EXU32_13220.
9. Lauroyl-CoA <=> 2-trans-Dodecenoyl-CoA. Lauroyl-CoA + FAD <=> 2-trans-Dodecenoyl-CoA + FADH2 (R03857, EC 1.3.3.6, 1.3.8.7, 1.3.8.8). Catalysed by acyl-CoA oxidase: EXU32_07415; acyl-CoA dehydrogenase: EXU32_01005, EXU32_07410, EXU32_08735, EXU32_12335, EXU32_12395, EXU32_13125, EXU32_13175, EXU32_13215, EXU32_15815; long-chain-acyl-CoA dehydrogenase: EXU32_15105, EXU32_15835.
10. 2-trans-Dodecenoyl-CoA <=> (S)-3-Hydroxydodecanoyl-CoA. (S)-3-Hydroxydodecanoyl-CoA <=> 2-trans-Dodecenoyl-CoA + H2O (R04170, EC 4.2.1.17). Catalysed by enoyl-CoA hydratase: EXU32_01205, EXU32_10380; 3-hydroxyacyl-CoA dehydrogenase / enoyl-CoA hydratase / 3-hydroxybutyryl-CoA epimerase: EXU32_15115, EXU32_15845.
11. (S)-3-Hydroxydodecanoyl-CoA <=> 3-Oxododecanoyl-CoA. (S)-3-Hydroxydodecanoyl-CoA + NAD+ <=> 3-Oxododecanoyl-CoA + NADH + H+ (R04741, EC 1.1.1.35). Catalysed by 3-hydroxyacyl-CoA dehydrogenase / enoyl-CoA hydratase / 3-hydroxybutyryl-CoA epimerase: EXU32_15115, EXU32_15845.
12. 3-Oxododecanoyl-CoA <=> Decanoyl-CoA + Acetyl-CoA. Decanoyl-CoA + Acetyl-CoA <=> CoA + 3-Oxododecanoyl-CoA (R04742, EC 2.3.1.16). Catalysed by acetyl-CoA acyltransferase: EXU32_13220.
13. Decanoyl-CoA <=> trans-Dec-2-enoyl-CoA. Decanoyl-CoA + FAD <=> trans-Dec-2-enoyl-CoA + FADH2 (R04754, EC 1.3.3.6, 1.3.8.7, 1.3.8.8). Catalysed by acyl-CoA oxidase: EXU32_07415; acyl-CoA dehydrogenase: EXU32_01005, EXU32_07410, EXU32_08735, EXU32_12335, EXU32_12395, EXU32_13125, EXU32_13175, EXU32_13215, EXU32_15815; long-chain-acyl-CoA dehydrogenase: EXU32_15105, EXU32_15835.
14. trans-Dec-2-enoyl-CoA <=> (S)-Hydroxydecanoyl-CoA. (S)-Hydroxydecanoyl-CoA <=> trans-Dec-2-enoyl-CoA + H2O (R04744, EC 4.2.1.17). Catalysed by enoyl-CoA hydratase: EXU32_01205, EXU32_10380; 3-hydroxyacyl-CoA dehydrogenase / enoyl-CoA hydratase / 3-hydroxybutyryl-CoA epimerase: EXU32_15115, EXU32_15845.
15. (S)-Hydroxydecanoyl-CoA <=> 3-Oxodecanoyl-CoA. Reaction R04743.
16. 3-Oxodecanoyl-CoA <=> Octanoyl-CoA + Acetyl-CoA. Octanoyl-CoA + Acetyl-CoA <=> CoA + 3-Oxodecanoyl-CoA (R03778, EC 2.3.1.16). Catalysed by acetyl-CoA acyltransferase: EXU32_13220.
17. Octanoyl-CoA <=> trans-Oct-2-enoyl-CoA. Octanoyl-CoA + FAD <=> trans-Oct-2-enoyl-CoA + FADH2 (R03777, EC 1.3.3.6, 1.3.8.7, 1.3.8.8). Catalysed by acyl-CoA oxidase: EXU32_07415; acyl-CoA dehydrogenase: EXU32_01005, EXU32_07410, EXU32_08735, EXU32_12335, EXU32_12395, EXU32_13125, EXU32_13175, EXU32_13215, EXU32_15815; long-chain-acyl-CoA dehydrogenase: EXU32_15105, EXU32_15835.
18. trans-Oct-2-enoyl-CoA <=> (S)-3-Hydroxyoctanoyl-CoA. (S)-3-Hydroxyoctanoyl-CoA <=> trans-Oct-2-enoyl-CoA + H2O (R04746, EC 4.2.1.17). Catalysed by enoyl-CoA hydratase: EXU32_01205, EXU32_10380; 3-hydroxyacyl-CoA dehydrogenase / enoyl-CoA hydratase / 3-hydroxybutyryl-CoA epimerase: EXU32_15115, EXU32_15845.
19. (S)-3-Hydroxyoctanoyl-CoA <=> 3-Oxooctanoyl-CoA. (S)-3-Hydroxyoctanoyl-CoA + NAD+ <=> 3-Oxooctanoyl-CoA + NADH + H+ (R04745, EC 1.1.1.35). Catalysed by 3-hydroxyacyl-CoA dehydrogenase / enoyl-CoA hydratase / 3-hydroxybutyryl-CoA epimerase: EXU32_15115, EXU32_15845.
20. 3-Oxooctanoyl-CoA <=> Hexanoyl-CoA + Acetyl-CoA. Hexanoyl-CoA + Acetyl-CoA <=> CoA + 3-Oxooctanoyl-CoA (R04747, EC 2.3.1.16). Catalysed by acetyl-CoA acyltransferase: EXU32_13220.
21. Hexanoyl-CoA <=> trans-Hex-2-enoyl-CoA. Hexanoyl-CoA + FAD <=> trans-Hex-2-enoyl-CoA + FADH2 (R04751, EC 1.3.3.6, 1.3.8.7, 1.3.8.8). Catalysed by acyl-CoA oxidase: EXU32_07415; acyl-CoA dehydrogenase: EXU32_01005, EXU32_07410, EXU32_08735, EXU32_12335, EXU32_12395, EXU32_13125, EXU32_13175, EXU32_13215, EXU32_15815; long-chain-acyl-CoA dehydrogenase: EXU32_15105, EXU32_15835.
22. trans-Hex-2-enoyl-CoA <=> (S)-Hydroxyhexanoyl-CoA. (S)-Hydroxyhexanoyl-CoA <=> trans-Hex-2-enoyl-CoA + H2O (R04749, EC 4.2.1.17). Catalysed by enoyl-CoA hydratase: EXU32_01205, EXU32_10380; 3-hydroxyacyl-CoA dehydrogenase / enoyl-CoA hydratase / 3-hydroxybutyryl-CoA epimerase: EXU32_15115, EXU32_15845.
23. (S)-Hydroxyhexanoyl-CoA <=> 3-Oxohexanoyl-CoA. (S)-Hydroxyhexanoyl-CoA + NAD+ <=> 3-Oxohexanoyl-CoA + NADH + H+ (R04748, EC 1.1.1.35). Catalysed by 3-hydroxyacyl-CoA dehydrogenase / enoyl-CoA hydratase / 3-hydroxybutyryl-CoA epimerase: EXU32_15115, EXU32_15845.
24. 3-Oxohexanoyl-CoA <=> Butanoyl-CoA + Acetyl-CoA. Acetyl-CoA + Butanoyl-CoA <=> CoA + 3-Oxohexanoyl-CoA (R01177, EC 2.3.1.16, 2.3.1.9). Catalysed by acetyl-CoA C-acetyltransferase: EXU32_03385, EXU32_07370, EXU32_10450, EXU32_12320, EXU32_14820, EXU32_15120, EXU32_15840; acetyl-CoA acyltransferase: EXU32_13220.
25. Butanoyl-CoA <=> Crotonoyl-CoA. Butanoyl-CoA + FAD <=> FADH2 + Crotonoyl-CoA (R01175, EC 1.3.3.6, 1.3.8.7). Catalysed by acyl-CoA oxidase: EXU32_07415; acyl-CoA dehydrogenase: EXU32_01005, EXU32_07410, EXU32_08735, EXU32_12335, EXU32_12395, EXU32_13125, EXU32_13175, EXU32_13215, EXU32_15815.
26. Crotonoyl-CoA <=> (S)-3-Hydroxybutanoyl-CoA. (S)-3-Hydroxybutanoyl-CoA <=> Crotonoyl-CoA + H2O (R03026, EC 4.2.1.17). Catalysed by enoyl-CoA hydratase: EXU32_01205, EXU32_10380; 3-hydroxyacyl-CoA dehydrogenase / enoyl-CoA hydratase / 3-hydroxybutyryl-CoA epimerase: EXU32_15115, EXU32_15845.
27. (S)-3-Hydroxybutanoyl-CoA <=> Acetoacetyl-CoA. (S)-3-Hydroxybutanoyl-CoA + NAD+ <=> Acetoacetyl-CoA + NADH + H+ (R01975, EC 1.1.1.35). Catalysed by 3-hydroxyacyl-CoA dehydrogenase / enoyl-CoA hydratase / 3-hydroxybutyryl-CoA epimerase: EXU32_15115, EXU32_15845.
28. Acetoacetyl-CoA <=> Acetyl-CoA. 2 Acetyl-CoA <=> CoA + Acetoacetyl-CoA (R00238, EC 2.3.1.16, 2.3.1.9). Catalysed by acetyl-CoA C-acetyltransferase: EXU32_03385, EXU32_07370, EXU32_10450, EXU32_12320, EXU32_14820, EXU32_15120, EXU32_15840; acetyl-CoA acyltransferase: EXU32_13220.

Reaction sequence 2:
1. Acetyl-CoA + Oxaloacetate <=> Citrate. Citrate + CoA <=> Acetyl-CoA + H2O + Oxaloacetate (R00351, EC 2.3.3.1). Catalysed by citrate synthase: EXU32_11450, EXU32_13020.
2. Citrate <=> Isocitrate. Citrate <=> cis-Aconitate + H2O (R01325, EC 4.2.1.3). Catalysed by aconitate hydratase: EXU32_07695. Then: Isocitrate <=> cis-Aconitate + H2O (R01900, EC 4.2.1.3). Catalysed by aconitate hydratase: EXU32_07695. Alternatively: Citrate <=> Isocitrate (R01324, EC 4.2.1.3). Catalysed by aconitate hydratase: EXU32_07695.
3. Isocitrate <=> 2-Oxoglutarate. Isocitrate + NADP+ <=> Oxalosuccinate + NADPH + H+ (R01899, EC 1.1.1.42). Catalysed by isocitrate dehydrogenase: EXU32_02695. Then: Oxalosuccinate <=> 2-Oxoglutarate + CO2 (R00268, EC 1.1.1.42). Catalysed by isocitrate dehydrogenase: EXU32_02695. Alternatively: Isocitrate + NADP+ <=> 2-Oxoglutarate + CO2 + NADPH + H+ (R00267, EC 1.1.1.42). Catalysed by isocitrate dehydrogenase: EXU32_02695.
4. 2-Oxoglutarate + Enzyme N6-(lipoyl)lysine => [Dihydrolipoyllysine-residue succinyltransferase] S-succinyldihydrolipoyllysine. 2-Oxoglutarate + Thiamin diphosphate <=> 3-Carboxy-1-hydroxypropyl-ThPP + CO2 (R00621, EC 1.2.4.2). Catalysed by multifunctional 2-oxoglutarate metabolism enzyme: EXU32_10720. Then: 3-Carboxy-1-hydroxypropyl-ThPP + Enzyme N6-(lipoyl)lysine <=> [Dihydrolipoyllysine-residue succinyltransferase] S-succinyldihydrolipoyllysine + Thiamin diphosphate (R03316, EC 1.2.4.2). Catalysed by multifunctional 2-oxoglutarate metabolism enzyme: EXU32_10720. Alternatively: 2-Oxoglutarate + Enzyme N6-(lipoyl)lysine <=> [Dihydrolipoyllysine-residue succinyltransferase] S-succinyldihydrolipoyllysine + CO2 (R01700, EC 1.2.4.2). Catalysed by multifunctional 2-oxoglutarate metabolism enzyme: EXU32_10720.
5. [Dihydrolipoyllysine-residue succinyltransferase] S-succinyldihydrolipoyllysine => Succinyl-CoA + Enzyme N6-(dihydrolipoyl)lysine. Succinyl-CoA + Enzyme N6-(dihydrolipoyl)lysine <=> CoA + [Dihydrolipoyllysine-residue succinyltransferase] S-succinyldihydrolipoyllysine (R02570, EC 2.3.1.61). Catalysed by multifunctional 2-oxoglutarate metabolism enzyme: EXU32_10720.
6. Enzyme N6-(dihydrolipoyl)lysine <=> Enzyme N6-(lipoyl)lysine. Enzyme N6-(dihydrolipoyl)lysine + NAD+ <=> Enzyme N6-(lipoyl)lysine + NADH + H+ (R07618, EC 1.8.1.4). Catalysed by dihydrolipoyl dehydrogenase: lpdA (EXU32_04255), lpdA (EXU32_08090).
* Alternative to steps 4-5: 2-Oxoglutarate <=> Succinyl-CoA. 2 Reduced ferredoxin + Succinyl-CoA + CO2 + 2 H+ <=> 2 Oxidized ferredoxin + 2-Oxoglutarate + CoA (R01197, EC 1.2.7.11, 1.2.7.3). Catalysed by 2-oxoglutarate/2-oxoacid ferredoxin oxidoreductase subunit alpha: EXU32_12540; 2-oxoglutarate/2-oxoacid ferredoxin oxidoreductase subunit beta: EXU32_12545.
7. Succinyl-CoA <=> Succinate. ATP + Succinate + CoA <=> ADP + Orthophosphate + Succinyl-CoA (R00405, EC 6.2.1.5). Catalysed by succinyl-CoA synthetase alpha subunit: sucD (EXU32_02600); succinyl-CoA synthetase beta subunit: EXU32_02595. Alternatively: Succinyl-CoA + Acetate <=> Acetyl-CoA + Succinate (R10343, EC 2.8.3.18). Catalysed by succinyl-CoA:acetate CoA-transferase: EXU32_08160.
8. Succinate <=> Fumarate. Quinone + Succinate <=> Hydroquinone + Fumarate (R02164, EC 1.3.5.1). Catalysed by succinate dehydrogenase flavoprotein subunit: EXU32_01920; succinate dehydrogenase iron-sulfur subunit: EXU32_01925; succinate dehydrogenase cytochrome b subunit: EXU32_01915.
9. Fumarate <=> (S)-Malate. (S)-Malate <=> Fumarate + H2O (R01082, EC 4.2.1.2). Catalysed by fumarate hydratase, class II: fumC (EXU32_16905).
10. (S)-Malate <=> Oxaloacetate. (S)-Malate + NAD+ <=> Oxaloacetate + NADH + H+ (R00342, EC 1.1.1.37). Catalysed by malate dehydrogenase: EXU32_02665.

Reaction sequence 3 (genes listed for only part of it):
1. Catechol <=> 2-Hydroxymuconate semialdehyde. Catechol + Oxygen <=> 2-Hydroxymuconate semialdehyde (R00816, EC 1.13.11.2). Catalysed by catechol 2,3-dioxygenase: EXU32_15425.
2. 2-Hydroxymuconate semialdehyde <=> 2-Hydroxymuconate. 2-Hydroxymuconate semialdehyde + NAD+ + H2O <=> 2-Hydroxymuconate + NADH + H+ (R02762, EC 1.2.1.85). Catalysed by aminomuconate-semialdehyde/2-hydroxymuconate-6-semialdehyde dehydrogenase: EXU32_15345.
3. 2-Hydroxymuconate <=> gamma-Oxalocrotonate (R03966, EC 5.3.2.6). Catalysed by 4-oxalocrotonate tautomerase: EXU32_15350.
4. gamma-Oxalocrotonate <=> 2-Hydroxy-2,4-pentadienoate. gamma-Oxalocrotonate <=> 2-Hydroxy-2,4-pentadienoate + CO2 (R02602, EC 4.1.1.77). Catalysed by 2-oxo-3-hexenedioate decarboxylase: EXU32_15355.
* Alternative to steps 2-4: 2-Hydroxymuconate semialdehyde <=> 2-Hydroxy-2,4-pentadienoate. 2-Hydroxy-2,4-pentadienoate + Formate <=> 2-Hydroxymuconate semialdehyde + H2O (R02604, EC 3.7.1.9). Catalysed by 2-hydroxymuconate-semialdehyde hydrolase: EXU32_15285.
5. 2-Hydroxy-2,4-pentadienoate <=> 4-Hydroxy-2-oxopentanoate. 2-Hydroxy-2,4-pentadienoate + H2O <=> 4-Hydroxy-2-oxopentanoate (R02601, EC 4.2.1.80). Catalysed by 2-keto-4-pentenoate hydratase: EXU32_15370.
6. 4-Hydroxy-2-oxopentanoate <=> Pyruvate + Acetaldehyde. Acetaldehyde + Pyruvate <=> 4-Hydroxy-2-oxopentanoate (R00750, EC 4.1.3.39). Catalysed by 4-hydroxy 2-oxovalerate aldolase: dmpG (EXU32_15360).
7. Acetaldehyde <=> Acetyl-CoA. Acetaldehyde + CoA + NAD+ <=> Acetyl-CoA + NADH + H+ (R00228, EC 1.2.1.10). Catalysed by acetaldehyde dehydrogenase: EXU32_15365.
8. New starting compound: 4-Methylcatechol <=> 2-Hydroxy-5-methyl-cis,cis-muconic semialdehyde. 4-Methylcatechol + Oxygen <=> 2-Hydroxy-5-methyl-cis,cis-muconic semialdehyde (R05295, EC 1.13.11.2). Catalysed by catechol 2,3-dioxygenase: EXU32_15425.
9. 2-Hydroxy-5-methyl-cis,cis-muconic semialdehyde <=> 2-Hydroxy-5-methyl-cis,cis-muconate. 2-Hydroxy-5-methyl-cis,cis-muconic semialdehyde + NAD+ + H2O <=> 2-Hydroxy-5-methyl-cis,cis-muconate + NADH + H+ (R05353, EC 1.2.1.85). Catalysed by aminomuconate-semialdehyde/2-hydroxymuconate-6-semialdehyde dehydrogenase: EXU32_15345.
10. 2-Hydroxy-5-methyl-cis,cis-muconate <=> 2-Oxo-5-methyl-cis-muconate (R05389, EC 5.3.2.6). Catalysed by 4-oxalocrotonate tautomerase: EXU32_15350.
11. 2-Oxo-5-methyl-cis-muconate <=> 2-Hydroxy-cis-hex-2,4-dienoate. 2-Oxo-5-methyl-cis-muconate <=> 2-Hydroxy-cis-hex-2,4-dienoate + CO2 (R05374, EC 4.1.1.77). Catalysed by 2-oxo-3-hexenedioate decarboxylase: EXU32_15355.
* Alternative to steps 9-11: 2-Hydroxy-5-methyl-cis,cis-muconic semialdehyde <=> 2-Hydroxy-cis-hex-2,4-dienoate. 2-Hydroxy-5-methyl-cis,cis-muconic semialdehyde + H2O <=> Formate + 2-Hydroxy-cis-hex-2,4-dienoate (R05865, EC 3.7.1.9). Catalysed by 2-hydroxymuconate-semialdehyde hydrolase: EXU32_15285.
12. 2-Hydroxy-cis-hex-2,4-dienoate <=> 4-Hydroxy-2-oxohexanoic acid. Reaction R05864.
13. 4-Hydroxy-2-oxohexanoic acid <=> Pyruvate + Propanal. Reaction R05298.
14. Propanal <=> Propanoyl-CoA. Reaction R09097.

Reaction sequence 4:
1. beta-D-Glucose 6-phosphate <=> D-Glucono-1,5-lactone 6-phosphate. beta-D-Glucose 6-phosphate + NADP+ <=> D-Glucono-1,5-lactone 6-phosphate + NADPH + H+ (R02736, EC 1.1.1.363, 1.1.1.49). Catalysed by glucose-6-phosphate 1-dehydrogenase: EXU32_06090. Alternatively: beta-D-Glucose 6-phosphate + NAD+ <=> D-Glucono-1,5-lactone 6-phosphate + NADH + H+ (R10907, EC 1.1.1.363, 1.1.1.388). Catalysed by glucose-6-phosphate 1-dehydrogenase: EXU32_06090; NAD+ dependent glucose-6-phosphate dehydrogenase: EXU32_08155.
2. D-Glucono-1,5-lactone 6-phosphate <=> 6-Phospho-D-gluconate. D-Glucono-1,5-lactone 6-phosphate + H2O <=> 6-Phospho-D-gluconate (R02035, EC 3.1.1.31). Catalysed by 6-phosphogluconolactonase: pgl (EXU32_06080).
3. 6-Phospho-D-gluconate <=> D-Ribulose 5-phosphate. 6-Phospho-D-gluconate + NADP+ <=> D-Ribulose 5-phosphate + CO2 + NADPH + H+ (R01528, EC 1.1.1.44). Catalysed by 6-phosphogluconate dehydrogenase: gnd (EXU32_15450). Alternatively: 6-Phospho-D-gluconate + NAD+ <=> D-Ribulose 5-phosphate + CO2 + NADH + H+ (R10221, EC 1.1.1.343). Catalysed by 6-phosphogluconate dehydrogenase: gnd.
4. D-Ribulose 5-phosphate <=> D-Xylulose 5-phosphate (R01529, EC 5.1.3.1). Catalysed by ribulose-phosphate 3-epimerase: rpe (EXU32_05705).
5. From the product of step 3: D-Ribulose 5-phosphate <=> D-Ribose 5-phosphate. D-Ribose 5-phosphate <=> D-Ribulose 5-phosphate (R01056, EC 5.3.1.6). Catalysed by ribose 5-phosphate isomerase B: EXU32_03955.
6. D-Ribose 5-phosphate + D-Xylulose 5-phosphate <=> Sedoheptulose 7-phosphate + D-Glyceraldehyde 3-phosphate. Sedoheptulose 7-phosphate + D-Glyceraldehyde 3-phosphate <=> D-Ribose 5-phosphate + D-Xylulose 5-phosphate (R01641, EC 2.2.1.1). Catalysed by transketolase: EXU32_06105.
7. Sedoheptulose 7-phosphate + D-Glyceraldehyde 3-phosphate <=> D-Erythrose 4-phosphate + D-Fructose 6-phosphate (R08575, EC 2.2.1.2). Catalysed by transaldolase: tal (EXU32_06100).
8. D-Erythrose 4-phosphate + D-Xylulose 5-phosphate <=> D-Fructose 6-phosphate + D-Glyceraldehyde 3-phosphate. D-Fructose 6-phosphate + D-Glyceraldehyde 3-phosphate <=> D-Erythrose 4-phosphate + D-Xylulose 5-phosphate (R01067, EC 2.2.1.1). Catalysed by transketolase: EXU32_06105.
9. D-Fructose 6-phosphate <=> alpha-D-Glucose 6-phosphate. alpha-D-Glucose 6-phosphate <=> D-Fructose 6-phosphate (R13199, EC 5.3.1.9). Catalysed by glucose-6-phosphate isomerase: EXU32_06095.
10. alpha-D-Glucose 6-phosphate <=> beta-D-Glucose 6-phosphate (R02739, EC 5.3.1.9). Catalysed by glucose-6-phosphate isomerase: EXU32_06095.

Reaction sequence 5:
1. Pyruvate <=> (S)-2-Acetolactate. (S)-2-Acetolactate + CO2 <=> 2 Pyruvate (R00226, EC 2.2.1.6). Catalysed by acetolactate synthase I/II/III large subunit: EXU32_10135; acetolactate synthase I/III small subunit: ilvN (EXU32_10130).
2. (S)-2-Acetolactate <=> 3-Hydroxy-3-methyl-2-oxobutanoic acid (R05071, EC 1.1.1.86). Catalysed by ketol-acid reductoisomerase: ilvC (EXU32_10125).
3. 3-Hydroxy-3-methyl-2-oxobutanoic acid => (R)-2,3-Dihydroxy-3-methylbutanoate. (R)-2,3-Dihydroxy-3-methylbutanoate + NADP+ <=> 3-Hydroxy-3-methyl-2-oxobutanoic acid + NADPH + H+ (R04440, EC 1.1.1.86). Catalysed by ketol-acid reductoisomerase: ilvC.
* Alternative to steps 2-3: (S)-2-Acetolactate => (R)-2,3-Dihydroxy-3-methylbutanoate. (R)-2,3-Dihydroxy-3-methylbutanoate + NADP+ <=> (S)-2-Acetolactate + NADPH + H+ (R04439, EC 1.1.1.86). Catalysed by ketol-acid reductoisomerase: ilvC.
4. (R)-2,3-Dihydroxy-3-methylbutanoate <=> 3-Methyl-2-oxobutanoic acid. (R)-2,3-Dihydroxy-3-methylbutanoate <=> 3-Methyl-2-oxobutanoic acid + H2O (R04441, EC 4.2.1.9). Catalysed by dihydroxy-acid dehydratase: EXU32_10115.
5. 3-Methyl-2-oxobutanoic acid <=> L-Valine. L-Valine + 2-Oxoglutarate <=> 3-Methyl-2-oxobutanoic acid + L-Glutamate (R01214, EC 2.6.1.42). Catalysed by branched-chain amino acid aminotransferase: EXU32_07495, EXU32_10105.
6. New starting compound: 2-Oxobutanoate <=> (S)-2-Aceto-2-hydroxybutanoate. Pyruvate + 2-Oxobutanoate <=> (S)-2-Aceto-2-hydroxybutanoate + CO2 (R08648, EC 2.2.1.6). Catalysed by acetolactate synthase I/II/III large subunit: EXU32_10135; acetolactate synthase I/III small subunit: ilvN.
7. (S)-2-Aceto-2-hydroxybutanoate <=> (R)-3-Hydroxy-3-methyl-2-oxopentanoate (R05069, EC 1.1.1.86). Catalysed by ketol-acid reductoisomerase: ilvC.
8. (R)-3-Hydroxy-3-methyl-2-oxopentanoate => (R)-2,3-Dihydroxy-3-methylpentanoate. (R)-2,3-Dihydroxy-3-methylpentanoate + NADP+ <=> (R)-3-Hydroxy-3-methyl-2-oxopentanoate + NADPH + H+ (R05068, EC 1.1.1.86). Catalysed by ketol-acid reductoisomerase: ilvC.
9. (R)-2,3-Dihydroxy-3-methylpentanoate <=> (S)-3-Methyl-2-oxopentanoic acid. (R)-2,3-Dihydroxy-3-methylpentanoate <=> (S)-3-Methyl-2-oxopentanoic acid + H2O (R05070, EC 4.2.1.9). Catalysed by dihydroxy-acid dehydratase: EXU32_10115.
10. (S)-3-Methyl-2-oxopentanoic acid <=> L-Isoleucine. L-Isoleucine + 2-Oxoglutarate <=> (S)-3-Methyl-2-oxopentanoic acid + L-Glutamate (R02199, EC 2.6.1.42). Catalysed by branched-chain amino acid aminotransferase: EXU32_07495, EXU32_10105.

Reaction sequence 6:
1. 5-Phospho-alpha-D-ribose 1-diphosphate + L-Glutamine <=> 5-Phosphoribosylamine. 5-Phosphoribosylamine + Diphosphate + L-Glutamate <=> L-Glutamine + 5-Phospho-alpha-D-ribose 1-diphosphate + H2O (R01072, EC 2.4.2.14). Catalysed by amidophosphoribosyltransferase: EXU32_14105.
2. 5-Phosphoribosylamine <=> 5'-Phosphoribosylglycinamide. ATP + 5-Phosphoribosylamine + Glycine <=> ADP + Orthophosphate + 5'-Phosphoribosylglycinamide (R04144, EC 6.3.4.13). Catalysed by phosphoribosylamine---glycine ligase: purD (EXU32_14215).
3. 5'-Phosphoribosylglycinamide <=> 5'-Phosphoribosyl-N-formylglycinamide. 10-Formyltetrahydrofolate + 5'-Phosphoribosylglycinamide <=> Tetrahydrofolate + 5'-Phosphoribosyl-N-formylglycinamide (R04325, EC 2.1.2.2). Catalysed by phosphoribosylglycinamide formyltransferase 1: EXU32_02645.
4. 5'-Phosphoribosyl-N-formylglycinamide <=> 2-(Formamido)-N1-(5'-phosphoribosyl)acetamidine. ATP + 5'-Phosphoribosyl-N-formylglycinamide + L-Glutamine + H2O <=> ADP + Orthophosphate + 2-(Formamido)-N1-(5'-phosphoribosyl)acetamidine + L-Glutamate (R04463, EC 6.3.5.3). Catalysed by phosphoribosylformylglycinamidine synthase subunit PurS: purS (EXU32_14150); phosphoribosylformylglycinamidine synthase subunit PurQ / glutaminase: purQ (EXU32_14145); phosphoribosylformylglycinamidine synthase subunit PurL: purL (EXU32_14140).
5. 2-(Formamido)-N1-(5'-phosphoribosyl)acetamidine <=> Aminoimidazole ribotide. ATP + 2-(Formamido)-N1-(5'-phosphoribosyl)acetamidine <=> ADP + Orthophosphate + Aminoimidazole ribotide (R04208, EC 6.3.3.1). Catalysed by phosphoribosylformylglycinamidine cyclo-ligase: EXU32_14100.
6. Aminoimidazole ribotide <=> 5-Carboxyamino-1-(5-phospho-D-ribosyl)imidazole. ATP + Aminoimidazole ribotide + HCO3- <=> ADP + Orthophosphate + 5-Carboxyamino-1-(5-phospho-D-ribosyl)imidazole (R07404, EC 6.3.4.18). Catalysed by 5-(carboxyamino)imidazole ribonucleotide synthase: EXU32_03065.
7. 5-Carboxyamino-1-(5-phospho-D-ribosyl)imidazole <=> 1-(5-Phospho-D-ribosyl)-5-amino-4-imidazolecarboxylate (R07405, EC 5.4.99.18). Catalysed by 5-(carboxyamino)imidazole ribonucleotide mutase: purE (EXU32_03070).
8. 1-(5-Phospho-D-ribosyl)-5-amino-4-imidazolecarboxylate <=> 1-(5'-Phosphoribosyl)-5-amino-4-(N-succinocarboxamide)-imidazole. ATP + 1-(5-Phospho-D-ribosyl)-5-amino-4-imidazolecarboxylate + L-Aspartate <=> ADP + Orthophosphate + 1-(5'-Phosphoribosyl)-5-amino-4-(N-succinocarboxamide)-imidazole (R04591, EC 6.3.2.6). Catalysed by phosphoribosylaminoimidazole-succinocarboxamide synthase: EXU32_14195.
9. 1-(5'-Phosphoribosyl)-5-amino-4-(N-succinocarboxamide)-imidazole <=> 1-(5'-Phosphoribosyl)-5-amino-4-imidazolecarboxamide. 1-(5'-Phosphoribosyl)-5-amino-4-(N-succinocarboxamide)-imidazole <=> Fumarate + 1-(5'-Phosphoribosyl)-5-amino-4-imidazolecarboxamide (R04559, EC 4.3.2.2). Catalysed by adenylosuccinate lyase: EXU32_00650.
10. 1-(5'-Phosphoribosyl)-5-amino-4-imidazolecarboxamide <=> 1-(5'-Phosphoribosyl)-5-formamido-4-imidazolecarboxamide. 10-Formyltetrahydrofolate + 1-(5'-Phosphoribosyl)-5-amino-4-imidazolecarboxamide <=> Tetrahydrofolate + 1-(5'-Phosphoribosyl)-5-formamido-4-imidazolecarboxamide (R04560, EC 2.1.2.3). Catalysed by phosphoribosylaminoimidazolecarboxamide formyltransferase / IMP cyclohydrolase: purH (EXU32_02650).
11. 1-(5'-Phosphoribosyl)-5-formamido-4-imidazolecarboxamide <=> IMP. IMP + H2O <=> 1-(5'-Phosphoribosyl)-5-formamido-4-imidazolecarboxamide (R01127, EC 3.5.4.10). Catalysed by phosphoribosylaminoimidazolecarboxamide formyltransferase / IMP cyclohydrolase: purH.

Reaction sequence 7:
1. L-Aspartate <=> 4-Phospho-L-aspartate. ATP + L-Aspartate <=> ADP + 4-Phospho-L-aspartate (R00480, EC 2.7.2.4). Catalysed by aspartate kinase: EXU32_01185.
2. 4-Phospho-L-aspartate <=> L-Aspartate 4-semialdehyde. L-Aspartate 4-semialdehyde + Orthophosphate + NADP+ <=> 4-Phospho-L-aspartate + NADPH + H+ (R02291, EC 1.2.1.11). Catalysed by aspartate-semialdehyde dehydrogenase: EXU32_01190, EXU32_04845.
3. L-Aspartate 4-semialdehyde <=> (2S,4S)-4-Hydroxy-2,3,4,5-tetrahydrodipicolinate. L-Aspartate 4-semialdehyde + Pyruvate <=> (2S,4S)-4-Hydroxy-2,3,4,5-tetrahydrodipicolinate + H2O (R10147, EC 4.3.3.7). Catalysed by 4-hydroxy-tetrahydrodipicolinate synthase: dapA (EXU32_04370), dapA (EXU32_07025), EXU32_08400.
4. (2S,4S)-4-Hydroxy-2,3,4,5-tetrahydrodipicolinate <=> 2,3,4,5-Tetrahydrodipicolinate. 2,3,4,5-Tetrahydrodipicolinate + NAD+ + H2O <=> (2S,4S)-4-Hydroxy-2,3,4,5-tetrahydrodipicolinate + NADH + H+ (R04198, EC 1.17.1.8). Catalysed by 4-hydroxy-tetrahydrodipicolinate reductase: EXU32_04320. Alternatively: 2,3,4,5-Tetrahydrodipicolinate + NADP+ + H2O <=> (2S,4S)-4-Hydroxy-2,3,4,5-tetrahydrodipicolinate + NADPH + H+ (R04199, EC 1.17.1.8). Catalysed by 4-hydroxy-tetrahydrodipicolinate reductase: EXU32_04320.
5. 2,3,4,5-Tetrahydrodipicolinate <=> N-Succinyl-2-L-amino-6-oxoheptanedioate. Succinyl-CoA + 2,3,4,5-Tetrahydrodipicolinate + H2O <=> CoA + N-Succinyl-2-L-amino-6-oxoheptanedioate (R04365, EC 2.3.1.117). Catalysed by 2,3,4,5-tetrahydropyridine-2,6-dicarboxylate N-succinyltransferase: dapD (EXU32_11440).
6. N-Succinyl-2-L-amino-6-oxoheptanedioate <=> N-Succinyl-LL-2,6-diaminoheptanedioate. N-Succinyl-LL-2,6-diaminoheptanedioate + 2-Oxoglutarate <=> N-Succinyl-2-L-amino-6-oxoheptanedioate + L-Glutamate (R04475, EC 2.6.1.17). Catalysed by acetylornithine/N-succinyldiaminopimelate aminotransferase: EXU32_05350; N-succinyldiaminopimelate aminotransferase: dapC (EXU32_09750).
7. N-Succinyl-LL-2,6-diaminoheptanedioate <=> LL-2,6-Diaminoheptanedioate. N-Succinyl-LL-2,6-diaminoheptanedioate + H2O <=> Succinate + LL-2,6-Diaminoheptanedioate (R02734, EC 3.5.1.18). Catalysed by succinyl-diaminopimelate desuccinylase: EXU32_11435.
8. LL-2,6-Diaminoheptanedioate <=> meso-2,6-Diaminoheptanedioate (R02735, EC 5.1.1.7). Catalysed by diaminopimelate epimerase: EXU32_04530.
9. meso-2,6-Diaminoheptanedioate <=> L-Lysine. meso-2,6-Diaminoheptanedioate <=> L-Lysine + CO2 (R00451, EC 4.1.1.20). Catalysed by diaminopimelate decarboxylase: lysA (EXU32_10645).

Reaction sequence 8:
1. Oxaloacetate <=> Phosphoenolpyruvate. GTP + Oxaloacetate <=> GDP + Phosphoenolpyruvate + CO2 (R00431, EC 4.1.1.32). Catalysed by phosphoenolpyruvate carboxykinase (GTP): EXU32_00995. Alternatively: ITP + Oxaloacetate <=> IDP + Phosphoenolpyruvate + CO2 (R00726, EC 4.1.1.32). Catalysed by phosphoenolpyruvate carboxykinase (GTP): EXU32_00995.
2. Phosphoenolpyruvate <=> 2-Phospho-D-glycerate. 2-Phospho-D-glycerate <=> Phosphoenolpyruvate + H2O (R00658, EC 4.2.1.11). Catalysed by enolase 1/2/3: EXU32_02165.
3. 2-Phospho-D-glycerate <=> 3-Phospho-D-glycerate (R01518, EC 5.4.2.11). Catalysed by 2,3-bisphosphoglycerate-dependent phosphoglycerate mutase: EXU32_13810; 2,3-bisphosphoglycerate-dependent phosphoglycerate mutase: EXU32_09375.
4. 3-Phospho-D-glycerate <=> 3-Phospho-D-glyceroyl phosphate. ATP + 3-Phospho-D-glycerate <=> ADP + 3-Phospho-D-glyceroyl phosphate (R01512, EC 2.7.2.3). Catalysed by phosphoglycerate kinase: EXU32_06060.
5. 3-Phospho-D-glyceroyl phosphate <=> D-Glyceraldehyde 3-phosphate. D-Glyceraldehyde 3-phosphate + Orthophosphate + NAD+ <=> 3-Phospho-D-glyceroyl phosphate + NADH + H+ (R01061, EC 1.2.1.12). Catalysed by glyceraldehyde 3-phosphate dehydrogenase (phosphorylating): EXU32_00085, gap (EXU32_06055).
6. D-Glyceraldehyde 3-phosphate <=> Glycerone phosphate (R01015, EC 5.3.1.1). Catalysed by triosephosphate isomerase (TIM): EXU32_06065.
7. Glycerone phosphate + D-Glyceraldehyde 3-phosphate <=> D-Fructose 1,6-bisphosphate. D-Fructose 1,6-bisphosphate <=> Glycerone phosphate + D-Glyceraldehyde 3-phosphate (R01068, EC 4.1.2.13). Catalysed by fructose-bisphosphate aldolase, class II: fbaA (EXU32_14260).
8. D-Fructose 1,6-bisphosphate <=> D-Fructose 6-phosphate. D-Fructose 1,6-bisphosphate + H2O <=> D-Fructose 6-phosphate + Orthophosphate (R00762, EC 3.1.3.11). Catalysed by fructose-1,6-bisphosphatase II: glpX (EXU32_11830).

Reaction sequence 9 (genes listed for only part of it):
1. L-Aspartate <=> 4-Phospho-L-aspartate. Reaction R00480 (EXU32_01185), as in step 1 of reaction sequence 7.
2. 4-Phospho-L-aspartate <=> L-Aspartate 4-semialdehyde. Reaction R02291 (EXU32_01190, EXU32_04845), as in step 2 of reaction sequence 7.
3. L-Aspartate 4-semialdehyde <=> L-Homoserine. L-Homoserine + NAD+ <=> L-Aspartate 4-semialdehyde + NADH + H+ (R01773, EC 1.1.1.3). Catalysed by homoserine dehydrogenase: EXU32_10640. Alternatively: L-Homoserine + NADP+ <=> L-Aspartate 4-semialdehyde + NADPH + H+ (R01775, EC 1.1.1.3). Catalysed by homoserine dehydrogenase: EXU32_10640.
4. L-Homoserine <=> O-Succinyl-L-homoserine. Succinyl-CoA + L-Homoserine <=> CoA + O-Succinyl-L-homoserine (R01777, EC 2.3.1.46). Catalysed by homoserine O-acetyltransferase/O-succinyltransferase: EXU32_08905.
5. O-Succinyl-L-homoserine <=> L-Cystathionine. O-Succinyl-L-homoserine + L-Cysteine <=> L-Cystathionine + Succinate (R03260, EC 2.5.1.48). Catalysed by cystathionine gamma-synthase: EXU32_02210, EXU32_09995.
6. From the product of step 3: L-Homoserine <=> O-Phospho-L-homoserine. ATP + L-Homoserine <=> ADP + O-Phospho-L-homoserine (R01771, EC 2.7.1.39). Catalysed by homoserine kinase: EXU32_10630.
7. O-Phospho-L-homoserine <=> L-Cystathionine. Reaction R13363.
8. L-Cystathionine <=> L-Homocysteine. L-Cystathionine + H2O <=> L-Homocysteine + Ammonia + Pyruvate (R01286, EC 4.4.1.13). Catalysed by cysteine-S-conjugate beta-lyase: EXU32_06835.
9. L-Homocysteine <=> L-Methionine. 5-Methyltetrahydrofolate + L-Homocysteine <=> Tetrahydrofolate + L-Methionine (R00946, EC 2.1.1.13). Catalysed by 5-methyltetrahydrofolate--homocysteine methyltransferase: metH (EXU32_07285).

Name of this pathway: Metabolic pathways - Janibacter limosus
KEGG pathway jli01100
Class: Pathway map
